Glycine and Serine Metabolism in an organism or community that the file does not name
Subsystem of C3R15 (sirno/niche_expansion_data), a genome-scale metabolic model of an organism or community that the file does not name. It holds 12 reactions and 10 genes.
The model file names no subsystems; reactions are grouped by the subsystem or pathway that their identifiers have in BiGG, VMH, KEGG or MetaCyc, so a group may be only a fragment of its pathway.

1. Alanine glyoxylate aminotransferase  irreversible, EC 2.6.1.44
   L-Alanine + Glyoxylate <-> Glycine + Pyruvate  (cytosol)
   Genes: SEED_fig_6666666_289271_peg_2330

2. Glycine hydroxymethyltransferase, reversible, EC 2.1.2.1
   L-Serine + 5,6,7,8-Tetrahydrofolate <-> Glycine + H2O + 5,10-Methylenetetrahydrofolate  (cytosol)
   Genes: SEED_fig_6666666_289271_peg_2404

3. Glycine C-acetyltransferase, EC 2.3.1.37
   Acetyl-CoA + Glycine <-> L-2-Amino-3-oxobutanoate + Coenzyme A  (cytosol)
   Genes: SEED_fig_6666666_289271_peg_2311 or SEED_fig_6666666_289271_peg_2747

4. D-serine dehydrogenase
   Nicotinamide adenine dinucleotide phosphate + D-Serine <-> 2-Aminomalonate semialdehyde + H+ + Nicotinamide adenine dinucleotide phosphate - reduced  (cytosol)
   Genes: SEED_fig_6666666_289271_peg_2059

5. L-serine dehydrogenase, EC 1.1.1.276
   Nicotinamide adenine dinucleotide phosphate + L-Serine <-> 2-Aminomalonate semialdehyde + H+ + Nicotinamide adenine dinucleotide phosphate - reduced  (cytosol)
   Genes: SEED_fig_6666666_289271_peg_2059

6. Glycerate kinase, EC 2.7.1.31
   ATP + (R)-Glycerate -> D-Glycerate 2-phosphate + ADP + H+  (cytosol)

7. Phosphoglycerate dehydrogenase, EC 1.1.1.95
   3-Phospho-D-glycerate + Nicotinamide adenine dinucleotide -> 3-Phosphohydroxypyruvate + H+ + Nicotinamide adenine dinucleotide - reduced  (cytosol)
   Genes: SEED_fig_6666666_289271_peg_2257 or SEED_fig_6666666_289271_peg_3094

8. Phosphoserine transaminase, EC 2.6.1.52
   3-Phosphohydroxypyruvate + L-Glutamate -> 2-Oxoglutarate + O-Phospho-L-serine  (cytosol)
   Genes: SEED_fig_6666666_289271_peg_2256

9. Phosphoserine phosphatase (L-serine), EC 3.1.3.3
   H2O + O-Phospho-L-serine -> Phosphate + L-Serine  (cytosol)
   Genes: SEED_fig_6666666_289271_peg_2680

10. L-serine deaminase, EC 4.3.1.19
   L-Serine -> Ammonium + Pyruvate  (cytosol)
   Genes: SEED_fig_6666666_289271_peg_1726

11. D-serine deaminase, EC 4.3.1.18
   D-Serine -> Ammonium + Pyruvate  (cytosol)
   Genes: SEED_fig_6666666_289271_peg_1726

12. L-threonine dehydrogenase, EC 1.1.1.103
   Nicotinamide adenine dinucleotide + L-Threonine -> L-2-Amino-3-oxobutanoate + H+ + Nicotinamide adenine dinucleotide - reduced  (cytosol)